molybdenum cofactor biosynthesis in Corynebacterium aurimucosum
Subsystem of 169292.0 (lanl/friendlyNets), a genome-scale metabolic model of Corynebacterium aurimucosum. It holds 8 reactions and 10 genes.
The model file names no subsystems; reactions are grouped by the subsystem or pathway that their identifiers have in BiGG, VMH, KEGG or MetaCyc, so a group may be only a fragment of its pathway.

1. ATP phosphohydrolase (molybdate-importing), EC 3.6.3.29, 3.A.1.8.-
   Molybdate [extracellular space] + H2O [cytosol] + ATP [cytosol] => Molybdate [cytosol] + ADP [cytosol] + Phosphate [cytosol] + H+ [cytosol]
   Genes: WP_236659284.1

2. adenylyl-molybdopterin:molybdate molybdate transferase (AMP-forming), EC 2.10.1.1
   5'-O-{[({[(5aR,8R,9aR)-2-amino-4-oxo-6-sulfanyl-7-sulfido-3,5,5a,8,9a,10-hexahydro-4H-pyrano[3,2-g]pteridin-8-yl]methoxy}phosphinato)oxy]phosphinato}adenosine + H+ + Molybdate => Mo-molybdopterin + H2O + AMP  (cytosol)
   Genes: WP_201828499.1 or WP_201828824.1 or WP_201828361.1

3. adenylyltransferase and sulfurtransferase MOCS3, EC 2.7.7.80
   Carboxyadenylated-MPT-synthases + PPi => MPT-Synthases + ATP  (cytosol)
   Genes: WP_201828828.1

4. thiocarboxylated molybdopterin synthase:cyclic pyranopterin monophosphate sulfurtransferase, EC 2.8.1.12
   Molybdopterin + 2 MPT-Synthases => H2O + 8-amino-2,12,12-trihydroxy-4,4a,5a,6,9,10,11,11a,12,12a-decahydro-[1,3,2]dioxaphosphinino[4',5':5,6]pyrano[3,2-g]pteridine 2-oxide + 2 Thiocarboxylated-MPT-synthases  (cytosol)
   Genes: WP_201828826.1

5. rxn41896_c0, EC 2.8.1.12
   8-amino-2,12,12-trihydroxy-4,4a,5a,6,9,10,11,11a,12,12a-decahydro-[1,3,2]dioxaphosphinino[4',5':5,6]pyrano[3,2-g]pteridine 2-oxide + 2 Thiocarboxylated-MPT-synthases + H2O <=> Molybdopterin + 2 C-terminal Gly-Gly residue + 4 H+  (cytosol)
   Genes: WP_201828826.1

6. ATP:molybdopterin adenylyltransferase, EC 2.7.7.75
   ATP + Molybdopterin <=> PPi + 5'-O-{[({[(5aR,8R,9aR)-2-amino-4-oxo-6-sulfanyl-7-sulfido-3,5,5a,8,9a,10-hexahydro-4H-pyrano[3,2-g]pteridin-8-yl]methoxy}phosphinato)oxy]phosphinato}adenosine  (cytosol)
   Genes: WP_201828505.1 or WP_201828825.1

7. rxn45996_c0, EC 4.6.1.17
   H2O + (8S)-3',8-cyclo-7,8-dihydroguanosine 5'-triphosphate <=> PPi + 8-amino-2,12,12-trihydroxy-4,4a,5a,6,9,10,11,11a,12,12a-decahydro-[1,3,2]dioxaphosphinino[4',5':5,6]pyrano[3,2-g]pteridine 2-oxide  (cytosol)
   Genes: WP_070710978.1

8. rxn45425_c0, EC 4.1.99.22
   A(H2) + S-Adenosyl-L-methionine + GTP <=> 5'-Deoxyadenosine + an oxidized electron carrier + (8S)-3',8-cyclo-7,8-dihydroguanosine 5'-triphosphate + L-Methionine + H+  (cytosol)
   Genes: WP_201828360.1